AGORA2 Helicobacter pylori BCS100H1: genome-scale metabolic model of Helicobacter pylori BCS100H1 (version 2.01)
AGORA2 reconstructs the metabolism of human-associated microbes: drafts from KBase/ModelSEED refined with the DEMETER pipeline (Heinken et al. 2023, PMID 36658342).

The model has 1277 reactions, 1327 metabolites and 601 genes. Metabolites by compartment: cytoplasm 1103, extracellular 112, periplasm 112.
Reactions are grouped by the subsystem they have in other AGORA2 strains.

Subsystems (reactions, genes):
- Transport, periplasmatic: 216, 0
- Glycerophospholipid metabolism: 149, 32
- Exchange/demand reaction: 124, 98
- Fatty acid synthesis: 99, 6
- Nucleotide interconversion: 51, 28
- Cell wall biosynthesis: 35, 26
- Lipopolysaccharide biosynthesis: 31, 20
- Folate metabolism: 24, 18
- Arginine and proline metabolism: 22, 31
- Glycolysis/gluconeogenesis: 21, 20
- Pentose phosphate pathway: 20, 18
- Ubiquinone and other terpenoid-quinone biosynthesis: 19, 9
- Peptide metabolism: 18, 2
- Xenobiotics metabolism: 17, 8
- Citric acid cycle: 15, 17
- Glycine, serine, alanine, and threonine metabolism: 15, 14
- NAD metabolism: 15, 11
- Terpenoid backbone biosynthesis: 14, 8
- Valine, leucine, and isoleucine metabolism: 13, 8
- Methionine and cysteine metabolism: 13, 12
- Lysine metabolism: 12, 18
- Vitamin B6 metabolism: 12, 12
- Tryptophan metabolism: 12, 19
- Flavonoid, isoflavonoid, and polyphenol metabolism: 12, 7
- CoA synthesis: 11, 10
- Purine synthesis: 11, 6
- Miscellaneous: 11, 17
- Vitamin B2 metabolism: 11, 13
- Purine catabolism: 10, 11
- Vitamin B12 metabolism: 10, 1
- Alanine and aspartate metabolism: 10, 10
- Phenylalanine metabolism: 10, 12
- Fatty acid oxidation: 9, 7
- Pyrimidine synthesis: 9, 13
- Fructose and mannose metabolism: 9, 12
- Glutathione metabolism: 8, 5
- Pyruvate metabolism: 8, 15
- Aminosugar metabolism: 8, 9
- Heme synthesis: 8, 8
- Pyrimidine catabolism: 7, 6
- Propanoate metabolism: 7, 10
- Respiration: 7, 6
- Thiamine metabolism: 7, 11
- Tyrosine metabolism: 6, 6
- Biotin metabolism: 6, 6
- Pentose and glucuronate interconversions: 6, 7
- Sulfur metabolism: 5, 7
- Urea cycle: 5, 7
- Glutamate metabolism: 5, 7
- Nucleotide sugar metabolism: 4, 2
- Phenylpropanoid biosynthesis: 4, 2
- Drug metabolism: 4, 1
- Galactose metabolism: 4, 7
- Cholesterol metabolism: 4, 3
- O-glycan degradation: 4, 1
- Vitamin A metabolism: 4, 4
- Unassigned: 4, 3
- Beta-alanine metabolism: 3, 4
- N-glycan degradation: 3, 3
- Bile acid metabolism: 3, 1
- Tetrahydrobiopterin metabolism: 3, 3
- Inositol phosphate metabolism: 3, 4
- ROS detoxification: 3, 7
- Ascorbate and aldarate metabolism: 2, 3
- Zeatin biosynthesis: 2, 2
- Aminobenzoate degradation: 2, 2
- Nucleotide salvage pathway: 2, 3
- Atrazine degradation: 2, 2
- Oxidative phosphorylation: 2, 3
- Squalene and cholesterol synthesis: 2, 3
- Methane metabolism: 2, 1
- tRNA Charging: 2, 3
- Glyoxylate and dicarboxylate metabolism: 2, 1
- Selenoamino acid metabolism: 2, 2
- Histidine metabolism: 2, 3
- Taurine and hypotaurine metabolism: 2, 4
- Limonene and pinene degradation: 2, 2
- Benzoate degradation: 1, 1
- Butanoate metabolism: 1, 2
- Carbon fixation pathways in prokaryotes: 1, 2
- Plant polysaccharide degradation: 1, 1
- Steroid metabolism: 1, 1
- Transport, extracellular: 1, 0
- Geraniol degradation: 1, 2
- Sphingolipid metabolism: 1, 2
- Histone phosphorylation: 1, 2
- Naphthalene degradation: 1, 1
- Cyanoamino acid metabolism: 1, 2
- Isoquinoline alkaloid biosynthesis: 1, 1
- Others: 1, 2
- CoA catabolism: 1, 2
- Bile acid synthesis: 1, 1
- Reactions with no subsystem: 1, 0